One subsystem of GCA_000742135.1 (dienerlab/2026_strain_course), a genome-scale metabolic model of an organism or community that the file does not name: 6 reactions and 7 genes.

- 2 5-Aminolevulinate → 2 H2O + H+ + Porphobilinogen in the cytosol. 5-aminolevulinate hydro-lyase (adding 5-aminolevulinate and cyclizing; porphobilinogen-forming) (EC 4.2.1.24), encoded by KN046818_1_2812 or KN046818_1_790. KEGG R00036; MetaNetX MNXR103095.
- H2O + 4 Porphobilinogen → 4 NH3 + Hydroxymethylbilane in the cytosol. porphobilinogen:(4-[2-carboxyethyl]-3-[carboxymethyl]pyrrol-2-yl)methyltransferase (hydrolysing) (EC 2.5.1.61), encoded by KN046818_1_4786. KEGG R00084; MetaNetX MNXR100658.
- Hydroxymethylbilane ⇌ H2O + UroporphyrinogenIII in the cytosol. Hydroxymethylbilane hydro-lyase(cyclizing) (EC 4.2.1.75), encoded by KN046818_1_4785. KEGG R03165; MetaNetX MNXR105139.
- 5-Aminolevulinate ⇌ L-Glutamate1-semialdehyde in the cytosol. (S)-4-Amino-5-oxopentanoate 4,5-aminomutase (EC 5.4.3.8), encoded by KN046818_1_626. KEGG R02272; MetaNetX MNXR99850.
- H+ + NADPH + L-Glutamyl-tRNA-Glu → NADP + L-Glutamate1-semialdehyde + tRNA-Glu in the cytosol. L-glutamate-semialdehyde: NADP+ oxidoreductase(L-glutamyl-tRNA(Glu)-forming) (EC 1.2.1.70), encoded by KN046818_1_2616. KEGG R04109; MetaNetX MNXR100294.
- ATP + L-Glutamate + tRNA-Glu → PPi + H+ + AMP + L-Glutamyl-tRNA-Glu in the cytosol. L-Glutamate:tRNA(Glu) ligase (AMP-forming) (EC 6.1.1.17), encoded by KN046818_1_3853. KEGG R05578; MetaNetX MNXR100295.

Genes: KN046818_1_2812, KN046818_1_790, KN046818_1_4786, KN046818_1_626, KN046818_1_4785, KN046818_1_2616, KN046818_1_3853

Subsystem: tetrapyrrole biosynthesis I (from glutamate)